Path2Models BMID000000140357: Biosynthesis of ansamycins
Organism: Selenomonas ruminantium subsp. lactilytica (strain NBRC 103574 / TAM6421)
1 reaction and 1 gene.
The model assigns no subsystems; reactions are grouped by the KEGG pathway of their KEGG reaction, so a group may be only a fragment of its pathway. Arrows are two-way because the pipeline did not curate directions.

- sedoheptulose 7-phosphate(2-) + 1-deoxy-1-imino-D-erythrose 4-phosphate ⇌ 3-amino-3-deoxy-D-fructose 6-phosphate + D-ribose 5-phosphate in the intracellular. sedoheptulose-7-phosphate:D-glyceraldehyde-3-phosphate glycolaldehydetransferase (EC 2.2.1.-, 2.2.1.1), encoded by SELR_20140.